Pathway: Metabolic pathways - Actinocatenispora sera (part 1 of 8)
KEGG pathway aser01100
Organism: Actinocatenispora sera (Prokaryotes > Bacteria > Actinomycetota > Actinocatenispora)
Derived from the reference map by orthology, which does not show that the pathway is active here.
Class: Pathway map

[Citrate cycle (TCA cycle, Krebs cycle) (module M00009, complete in this genome)]
1) Acetyl-CoA + Oxaloacetate <=> Citrate. Citrate + CoA <=> Acetyl-CoA + H2O + Oxaloacetate (R00351, EC 2.3.3.1). Catalysed by citrate synthase: Asera_01480, Asera_03710, gltA2 (Asera_48540).
2) Citrate <=> Isocitrate. Citrate <=> cis-Aconitate + H2O (R01325, EC 4.2.1.3). Catalysed by aconitate hydratase A / 2-methylisocitrate dehydratase: Asera_25650, Asera_40990. Then: Isocitrate <=> cis-Aconitate + H2O (R01900, EC 4.2.1.3). Catalysed by aconitate hydratase A / 2-methylisocitrate dehydratase: Asera_25650, Asera_40990. Alternatively: Citrate <=> Isocitrate (R01324, EC 4.2.1.3). Catalysed by aconitate hydratase A / 2-methylisocitrate dehydratase: Asera_25650, Asera_40990.
3) Isocitrate <=> 2-Oxoglutarate. Isocitrate + NADP+ <=> Oxalosuccinate + NADPH + H+ (R01899, EC 1.1.1.42). Catalysed by isocitrate dehydrogenase: icd (Asera_22750). Then: Oxalosuccinate <=> 2-Oxoglutarate + CO2 (R00268, EC 1.1.1.42). Catalysed by isocitrate dehydrogenase: icd. Alternatively: Isocitrate + NADP+ <=> 2-Oxoglutarate + CO2 + NADPH + H+ (R00267, EC 1.1.1.42). Catalysed by isocitrate dehydrogenase: icd.
4) 2-Oxoglutarate + Enzyme N6-(lipoyl)lysine => [Dihydrolipoyllysine-residue succinyltransferase] S-succinyldihydrolipoyllysine. 2-Oxoglutarate + Thiamin diphosphate <=> 3-Carboxy-1-hydroxypropyl-ThPP + CO2 (R00621, EC 1.2.4.2). Catalysed by multifunctional 2-oxoglutarate metabolism enzyme: kgd (Asera_66010). Then: 3-Carboxy-1-hydroxypropyl-ThPP + Enzyme N6-(lipoyl)lysine <=> [Dihydrolipoyllysine-residue succinyltransferase] S-succinyldihydrolipoyllysine + Thiamin diphosphate (R03316, EC 1.2.4.2). Catalysed by multifunctional 2-oxoglutarate metabolism enzyme: kgd. Alternatively: 2-Oxoglutarate + Enzyme N6-(lipoyl)lysine <=> [Dihydrolipoyllysine-residue succinyltransferase] S-succinyldihydrolipoyllysine + CO2 (R01700, EC 1.2.4.2). Catalysed by multifunctional 2-oxoglutarate metabolism enzyme: kgd.
5) [Dihydrolipoyllysine-residue succinyltransferase] S-succinyldihydrolipoyllysine => Succinyl-CoA + Enzyme N6-(dihydrolipoyl)lysine. Succinyl-CoA + Enzyme N6-(dihydrolipoyl)lysine <=> CoA + [Dihydrolipoyllysine-residue succinyltransferase] S-succinyldihydrolipoyllysine (R02570, EC 2.3.1.61). Catalysed by multifunctional 2-oxoglutarate metabolism enzyme: kgd.
6) Enzyme N6-(dihydrolipoyl)lysine <=> Enzyme N6-(lipoyl)lysine. Enzyme N6-(dihydrolipoyl)lysine + NAD+ <=> Enzyme N6-(lipoyl)lysine + NADH + H+ (R07618, EC 1.8.1.4). Catalysed by dihydrolipoyl dehydrogenase: pdhD_2 (Asera_17690), pdhD_3 (Asera_36310).
- Alternative to steps 4-5: 2-Oxoglutarate <=> Succinyl-CoA. 2 Reduced ferredoxin + Succinyl-CoA + CO2 + 2 H+ <=> 2 Oxidized ferredoxin + 2-Oxoglutarate + CoA (R01197, EC 1.2.7.11, 1.2.7.3). Catalysed by 2-oxoglutarate/2-oxoacid ferredoxin oxidoreductase subunit alpha: Asera_20070; 2-oxoglutarate/2-oxoacid ferredoxin oxidoreductase subunit beta: Asera_20060.
7) Succinyl-CoA <=> Succinate. ATP + Succinate + CoA <=> ADP + Orthophosphate + Succinyl-CoA (R00405, EC 6.2.1.5). Catalysed by succinyl-CoA synthetase alpha subunit: sucD (Asera_22420); succinyl-CoA synthetase beta subunit: sucC1 (Asera_22410).
8) Succinate <=> Fumarate. Quinone + Succinate <=> Hydroquinone + Fumarate (R02164, EC 1.3.5.1). Catalysed by succinate dehydrogenase flavoprotein subunit: sdhA_1 (Asera_00840), Asera_25690, sdhA_2 (Asera_44250); succinate dehydrogenase iron-sulfur subunit: sdhB (Asera_00850), Asera_44260; succinate dehydrogenase cytochrome b subunit: Asera_44240.
9) Fumarate <=> (S)-Malate. (S)-Malate <=> Fumarate + H2O (R01082, EC 4.2.1.2). Catalysed by fumarate hydratase, class II: fumC (Asera_06580).
10) (S)-Malate <=> Oxaloacetate. (S)-Malate + NAD+ <=> Oxaloacetate + NADH + H+ (R00342, EC 1.1.1.37). Catalysed by malate dehydrogenase: mdh_1 (Asera_22730), mdh_2 (Asera_48420).

[Pentose phosphate pathway (Pentose phosphate cycle) (module M00004, complete in this genome)]
1) beta-D-Glucose 6-phosphate <=> D-Glucono-1,5-lactone 6-phosphate. beta-D-Glucose 6-phosphate + NADP+ <=> D-Glucono-1,5-lactone 6-phosphate + NADPH + H+ (R02736, EC 1.1.1.363, 1.1.1.49). Catalysed by glucose-6-phosphate 1-dehydrogenase: zwf_1 (Asera_27180), zwf_2 (Asera_48890). Alternatively: beta-D-Glucose 6-phosphate + NAD+ <=> D-Glucono-1,5-lactone 6-phosphate + NADH + H+ (R10907, EC 1.1.1.363). Catalysed by glucose-6-phosphate 1-dehydrogenase: zwf_1, zwf_2.
2) D-Glucono-1,5-lactone 6-phosphate <=> 6-Phospho-D-gluconate. D-Glucono-1,5-lactone 6-phosphate + H2O <=> 6-Phospho-D-gluconate (R02035, EC 3.1.1.31). Catalysed by 6-phosphogluconolactonase: pgl (Asera_48910); 6-phosphogluconolactonase: Asera_62220.
3) 6-Phospho-D-gluconate <=> D-Ribulose 5-phosphate. 6-Phospho-D-gluconate + NADP+ <=> D-Ribulose 5-phosphate + CO2 + NADPH + H+ (R01528, EC 1.1.1.44). Catalysed by 6-phosphogluconate dehydrogenase: Asera_11700, gnd (Asera_40660). Alternatively: 6-Phospho-D-gluconate + NAD+ <=> D-Ribulose 5-phosphate + CO2 + NADH + H+ (R10221, EC 1.1.1.343). Catalysed by 6-phosphogluconate dehydrogenase: Asera_11700, gnd.
4) D-Ribulose 5-phosphate <=> D-Xylulose 5-phosphate (R01529, EC 5.1.3.1). Catalysed by ribulose-phosphate 3-epimerase: rpe (Asera_43600).
5) From the product of step 3: D-Ribulose 5-phosphate <=> D-Ribose 5-phosphate. D-Ribose 5-phosphate <=> D-Ribulose 5-phosphate (R01056, EC 5.3.1.6). Catalysed by ribose 5-phosphate isomerase B: Asera_32070, Asera_61140.
6) D-Ribose 5-phosphate + D-Xylulose 5-phosphate <=> Sedoheptulose 7-phosphate + D-Glyceraldehyde 3-phosphate. Sedoheptulose 7-phosphate + D-Glyceraldehyde 3-phosphate <=> D-Ribose 5-phosphate + D-Xylulose 5-phosphate (R01641, EC 2.2.1.1). Catalysed by transketolase: Asera_13560, Asera_34160, tktA (Asera_48870).
7) Sedoheptulose 7-phosphate + D-Glyceraldehyde 3-phosphate <=> D-Erythrose 4-phosphate + D-Fructose 6-phosphate (R08575, EC 2.2.1.2). Catalysed by transaldolase: talA (Asera_48880).
8) D-Erythrose 4-phosphate + D-Xylulose 5-phosphate <=> D-Fructose 6-phosphate + D-Glyceraldehyde 3-phosphate. D-Fructose 6-phosphate + D-Glyceraldehyde 3-phosphate <=> D-Erythrose 4-phosphate + D-Xylulose 5-phosphate (R01067, EC 2.2.1.1). Catalysed by transketolase: Asera_13560, Asera_34160, tktA.
9) D-Fructose 6-phosphate <=> alpha-D-Glucose 6-phosphate. alpha-D-Glucose 6-phosphate <=> D-Fructose 6-phosphate (R13199, EC 5.3.1.9). Catalysed by glucose-6-phosphate isomerase: pgi (Asera_33550).
10) alpha-D-Glucose 6-phosphate <=> beta-D-Glucose 6-phosphate (R02739, EC 5.3.1.9). Catalysed by glucose-6-phosphate isomerase: pgi.

[Valine/isoleucine biosynthesis, pyruvate => valine / 2-oxobutanoate => isoleucine (module M00019, complete in this genome)]
1) Pyruvate <=> (S)-2-Acetolactate. (S)-2-Acetolactate + CO2 <=> 2 Pyruvate (R00226, EC 2.2.1.6). Catalysed by acetolactate synthase I/II/III large subunit: ilvB_1 (Asera_00520), ilvB_2 (Asera_52870); acetolactate synthase I/III small subunit: ilvH (Asera_52860).
2) (S)-2-Acetolactate <=> 3-Hydroxy-3-methyl-2-oxobutanoic acid (R05071, EC 1.1.1.86). Catalysed by ketol-acid reductoisomerase: Asera_18690, ilvC (Asera_52850).
3) 3-Hydroxy-3-methyl-2-oxobutanoic acid => (R)-2,3-Dihydroxy-3-methylbutanoate. (R)-2,3-Dihydroxy-3-methylbutanoate + NADP+ <=> 3-Hydroxy-3-methyl-2-oxobutanoic acid + NADPH + H+ (R04440, EC 1.1.1.86). Catalysed by ketol-acid reductoisomerase: Asera_18690, ilvC.
- Alternative to steps 2-3: (S)-2-Acetolactate => (R)-2,3-Dihydroxy-3-methylbutanoate. (R)-2,3-Dihydroxy-3-methylbutanoate + NADP+ <=> (S)-2-Acetolactate + NADPH + H+ (R04439, EC 1.1.1.86). Catalysed by ketol-acid reductoisomerase: Asera_18690, ilvC.
4) (R)-2,3-Dihydroxy-3-methylbutanoate <=> 3-Methyl-2-oxobutanoic acid. (R)-2,3-Dihydroxy-3-methylbutanoate <=> 3-Methyl-2-oxobutanoic acid + H2O (R04441, EC 4.2.1.9). Catalysed by dihydroxy-acid dehydratase: Asera_27170, ilvD (Asera_52890).
5) 3-Methyl-2-oxobutanoic acid <=> L-Valine. L-Valine + 2-Oxoglutarate <=> 3-Methyl-2-oxobutanoic acid + L-Glutamate (R01214, EC 2.6.1.42). Catalysed by branched-chain amino acid aminotransferase: ilvE (Asera_52810).
6) New starting compound: 2-Oxobutanoate <=> (S)-2-Aceto-2-hydroxybutanoate. Pyruvate + 2-Oxobutanoate <=> (S)-2-Aceto-2-hydroxybutanoate + CO2 (R08648, EC 2.2.1.6). Catalysed by acetolactate synthase I/II/III large subunit: ilvB_1, ilvB_2; acetolactate synthase I/III small subunit: ilvH.
7) (S)-2-Aceto-2-hydroxybutanoate <=> (R)-3-Hydroxy-3-methyl-2-oxopentanoate (R05069, EC 1.1.1.86). Catalysed by ketol-acid reductoisomerase: Asera_18690, ilvC.
8) (R)-3-Hydroxy-3-methyl-2-oxopentanoate => (R)-2,3-Dihydroxy-3-methylpentanoate. (R)-2,3-Dihydroxy-3-methylpentanoate + NADP+ <=> (R)-3-Hydroxy-3-methyl-2-oxopentanoate + NADPH + H+ (R05068, EC 1.1.1.86). Catalysed by ketol-acid reductoisomerase: Asera_18690, ilvC.
9) (R)-2,3-Dihydroxy-3-methylpentanoate <=> (S)-3-Methyl-2-oxopentanoic acid. (R)-2,3-Dihydroxy-3-methylpentanoate <=> (S)-3-Methyl-2-oxopentanoic acid + H2O (R05070, EC 4.2.1.9). Catalysed by dihydroxy-acid dehydratase: Asera_27170, ilvD.
10) (S)-3-Methyl-2-oxopentanoic acid <=> L-Isoleucine. L-Isoleucine + 2-Oxoglutarate <=> (S)-3-Methyl-2-oxopentanoic acid + L-Glutamate (R02199, EC 2.6.1.42). Catalysed by branched-chain amino acid aminotransferase: ilvE.

[De novo purine biosynthesis, PRPP + glutamine => IMP (module M00048, complete in this genome)]
1) 5-Phospho-alpha-D-ribose 1-diphosphate + L-Glutamine <=> 5-Phosphoribosylamine. 5-Phosphoribosylamine + Diphosphate + L-Glutamate <=> L-Glutamine + 5-Phospho-alpha-D-ribose 1-diphosphate + H2O (R01072, EC 2.4.2.14). Catalysed by amidophosphoribosyltransferase: purF (Asera_09100).
2) 5-Phosphoribosylamine <=> 5'-Phosphoribosylglycinamide. ATP + 5-Phosphoribosylamine + Glycine <=> ADP + Orthophosphate + 5'-Phosphoribosylglycinamide (R04144, EC 6.3.4.13). Catalysed by phosphoribosylamine---glycine ligase: purD (Asera_09280).
3) 5'-Phosphoribosylglycinamide <=> 5'-Phosphoribosyl-N-formylglycinamide. 10-Formyltetrahydrofolate + 5'-Phosphoribosylglycinamide <=> Tetrahydrofolate + 5'-Phosphoribosyl-N-formylglycinamide (R04325, EC 2.1.2.2). Catalysed by phosphoribosylglycinamide formyltransferase 1: purN (Asera_22470).
4) 5'-Phosphoribosyl-N-formylglycinamide <=> 2-(Formamido)-N1-(5'-phosphoribosyl)acetamidine. ATP + 5'-Phosphoribosyl-N-formylglycinamide + L-Glutamine + H2O <=> ADP + Orthophosphate + 2-(Formamido)-N1-(5'-phosphoribosyl)acetamidine + L-Glutamate (R04463, EC 6.3.5.3). Catalysed by phosphoribosylformylglycinamidine synthase subunit PurS: Asera_09210; phosphoribosylformylglycinamidine synthase subunit PurQ / glutaminase: purL_2 (Asera_09200); phosphoribosylformylglycinamidine synthase subunit PurL: purL_1 (Asera_09190).
5) 2-(Formamido)-N1-(5'-phosphoribosyl)acetamidine <=> Aminoimidazole ribotide. ATP + 2-(Formamido)-N1-(5'-phosphoribosyl)acetamidine <=> ADP + Orthophosphate + Aminoimidazole ribotide (R04208, EC 6.3.3.1). Catalysed by phosphoribosylformylglycinamidine cyclo-ligase: purM (Asera_09090).
6) Aminoimidazole ribotide <=> 5-Carboxyamino-1-(5-phospho-D-ribosyl)imidazole. ATP + Aminoimidazole ribotide + HCO3- <=> ADP + Orthophosphate + 5-Carboxyamino-1-(5-phospho-D-ribosyl)imidazole (R07404, EC 6.3.4.18). Catalysed by 5-(carboxyamino)imidazole ribonucleotide synthase: purK (Asera_24730).
7) 5-Carboxyamino-1-(5-phospho-D-ribosyl)imidazole <=> 1-(5-Phospho-D-ribosyl)-5-amino-4-imidazolecarboxylate (R07405, EC 5.4.99.18). Catalysed by 5-(carboxyamino)imidazole ribonucleotide mutase: purE (Asera_24740).
8) 1-(5-Phospho-D-ribosyl)-5-amino-4-imidazolecarboxylate <=> 1-(5'-Phosphoribosyl)-5-amino-4-(N-succinocarboxamide)-imidazole. ATP + 1-(5-Phospho-D-ribosyl)-5-amino-4-imidazolecarboxylate + L-Aspartate <=> ADP + Orthophosphate + 1-(5'-Phosphoribosyl)-5-amino-4-(N-succinocarboxamide)-imidazole (R04591, EC 6.3.2.6). Catalysed by phosphoribosylaminoimidazole-succinocarboxamide synthase: purC (Asera_30320).
9) 1-(5'-Phosphoribosyl)-5-amino-4-(N-succinocarboxamide)-imidazole <=> 1-(5'-Phosphoribosyl)-5-amino-4-imidazolecarboxamide. 1-(5'-Phosphoribosyl)-5-amino-4-(N-succinocarboxamide)-imidazole <=> Fumarate + 1-(5'-Phosphoribosyl)-5-amino-4-imidazolecarboxamide (R04559, EC 4.3.2.2). Catalysed by adenylosuccinate lyase: Asera_09240.
10) 1-(5'-Phosphoribosyl)-5-amino-4-imidazolecarboxamide <=> 1-(5'-Phosphoribosyl)-5-formamido-4-imidazolecarboxamide. 10-Formyltetrahydrofolate + 1-(5'-Phosphoribosyl)-5-amino-4-imidazolecarboxamide <=> Tetrahydrofolate + 1-(5'-Phosphoribosyl)-5-formamido-4-imidazolecarboxamide (R04560, EC 2.1.2.3). Catalysed by phosphoribosylaminoimidazolecarboxamide formyltransferase / IMP cyclohydrolase: purH (Asera_22480).
11) 1-(5'-Phosphoribosyl)-5-formamido-4-imidazolecarboxamide <=> IMP. IMP + H2O <=> 1-(5'-Phosphoribosyl)-5-formamido-4-imidazolecarboxamide (R01127, EC 3.5.4.10). Catalysed by phosphoribosylaminoimidazolecarboxamide formyltransferase / IMP cyclohydrolase: purH.

[Glycolysis (Embden-Meyerhof pathway), glucose => pyruvate (module M00001, complete in this genome)]
1) alpha-D-Glucose <=> alpha-D-Glucose 6-phosphate. ATP + alpha-D-Glucose <=> ADP + alpha-D-Glucose 6-phosphate (R01786, EC 2.7.1.2). Catalysed by glucokinase: Asera_04700, Asera_30250, Asera_32740, Asera_47500. Alternatively: Polyphosphate + alpha-D-Glucose <=> Polyphosphate + alpha-D-Glucose 6-phosphate (R02189, EC 2.7.1.63). Catalysed by polyphosphate glucokinase: Asera_47590.
2) alpha-D-Glucose 6-phosphate <=> D-Fructose 6-phosphate. Reaction R13199 (pgi), as in step 9 of module M00004.
3) D-Fructose 6-phosphate <=> D-Fructose 1,6-bisphosphate. ATP + D-Fructose 6-phosphate <=> ADP + D-Fructose 1,6-bisphosphate (R00756, EC 2.7.1.11). Catalysed by ATP-dependent phosphofructokinase / diphosphate-dependent phosphofructokinase: pfkA3 (Asera_13370), pfkA1 (Asera_33070).
4) D-Fructose 1,6-bisphosphate <=> Glycerone phosphate + D-Glyceraldehyde 3-phosphate (R01068, EC 4.1.2.13). Catalysed by fructose-bisphosphate aldolase, class II: Asera_04730, fba (Asera_09360).
5) Glycerone phosphate <=> D-Glyceraldehyde 3-phosphate. D-Glyceraldehyde 3-phosphate <=> Glycerone phosphate (R01015, EC 5.3.1.1). Catalysed by triosephosphate isomerase (TIM): tpiA (Asera_48960).
6) D-Glyceraldehyde 3-phosphate <=> 3-Phospho-D-glyceroyl phosphate. D-Glyceraldehyde 3-phosphate + Orthophosphate + NAD+ <=> 3-Phospho-D-glyceroyl phosphate + NADH + H+ (R01061, EC 1.2.1.12). Catalysed by glyceraldehyde 3-phosphate dehydrogenase (phosphorylating): gapA (Asera_48980).
7) 3-Phospho-D-glyceroyl phosphate <=> 3-Phospho-D-glycerate. ATP + 3-Phospho-D-glycerate <=> ADP + 3-Phospho-D-glyceroyl phosphate (R01512, EC 2.7.2.3). Catalysed by phosphoglycerate kinase: pgk (Asera_48970).
8) 3-Phospho-D-glycerate <=> 2-Phospho-D-glycerate. 2-Phospho-D-glycerate <=> 3-Phospho-D-glycerate (R01518, EC 5.4.2.11). Catalysed by 2,3-bisphosphoglycerate-dependent phosphoglycerate mutase: Asera_09350, Asera_20270.
9) 2-Phospho-D-glycerate <=> Phosphoenolpyruvate. 2-Phospho-D-glycerate <=> Phosphoenolpyruvate + H2O (R00658, EC 4.2.1.11). Catalysed by enolase 1/2/3: eno (Asera_01890).
10) Phosphoenolpyruvate <=> Pyruvate. ATP + Pyruvate <=> ADP + Phosphoenolpyruvate (R00200, EC 2.7.1.40). Catalysed by pyruvate kinase: pyk (Asera_49510).

[Histidine biosynthesis, PRPP => histidine (module M00026, complete in this genome)]
1) 5-Phospho-alpha-D-ribose 1-diphosphate <=> 1-(5-Phospho-D-ribosyl)-ATP. 1-(5-Phospho-D-ribosyl)-ATP + Diphosphate <=> ATP + 5-Phospho-alpha-D-ribose 1-diphosphate (R01071, EC 2.4.2.17). Catalysed by ATP phosphoribosyltransferase: hisG (Asera_43670).
2) 1-(5-Phospho-D-ribosyl)-ATP <=> Phosphoribosyl-AMP. 1-(5-Phospho-D-ribosyl)-ATP + H2O <=> Phosphoribosyl-AMP + Diphosphate (R04035, EC 3.6.1.31). Catalysed by phosphoribosyl-ATP pyrophosphohydrolase: hisE (Asera_43660).
3) Phosphoribosyl-AMP <=> 5-(5-Phospho-D-ribosylaminoformimino)-1-(5-phosphoribosyl)-imidazole-4-carboxamide. Phosphoribosyl-AMP + H2O <=> 5-(5-Phospho-D-ribosylaminoformimino)-1-(5-phosphoribosyl)-imidazole-4-carboxamide (R04037, EC 3.5.4.19). Catalysed by phosphoribosyl-AMP cyclohydrolase: Asera_49890.
4) 5-(5-Phospho-D-ribosylaminoformimino)-1-(5-phosphoribosyl)-imidazole-4-carboxamide <=> N-(5'-Phospho-D-1'-ribulosylformimino)-5-amino-1-(5''-phospho-D-ribosyl)-4-imidazolecarboxamide (R04640, EC 5.3.1.16). Catalysed by phosphoribosyl isomerase A: hisA (Asera_49980).
5) N-(5'-Phospho-D-1'-ribulosylformimino)-5-amino-1-(5''-phospho-D-ribosyl)-4-imidazolecarboxamide <=> D-erythro-1-(Imidazol-4-yl)glycerol 3-phosphate. N-(5'-Phospho-D-1'-ribulosylformimino)-5-amino-1-(5''-phospho-D-ribosyl)-4-imidazolecarboxamide + L-Glutamine <=> D-erythro-1-(Imidazol-4-yl)glycerol 3-phosphate + 1-(5'-Phosphoribosyl)-5-amino-4-imidazolecarboxamide + L-Glutamate (R04558, EC 4.3.2.10). Catalysed by imidazole glycerol-phosphate synthase subunit HisF: hisF (Asera_49960); imidazole glycerol-phosphate synthase subunit HisH: hisH (Asera_49990).
6) D-erythro-1-(Imidazol-4-yl)glycerol 3-phosphate <=> 3-(Imidazol-4-yl)-2-oxopropyl phosphate. D-erythro-1-(Imidazol-4-yl)glycerol 3-phosphate <=> 3-(Imidazol-4-yl)-2-oxopropyl phosphate + H2O (R03457, EC 4.2.1.19). Catalysed by imidazoleglycerol-phosphate dehydratase: hisB (Asera_50010).
7) 3-(Imidazol-4-yl)-2-oxopropyl phosphate <=> L-Histidinol phosphate. L-Histidinol phosphate + 2-Oxoglutarate <=> 3-(Imidazol-4-yl)-2-oxopropyl phosphate + L-Glutamate (R03243, EC 2.6.1.9). Catalysed by histidinol-phosphate aminotransferase: pat (Asera_19020), hisC (Asera_50020), Asera_55260.
8) L-Histidinol phosphate <=> L-Histidinol. L-Histidinol phosphate + H2O <=> L-Histidinol + Orthophosphate (R03013, EC 3.1.3.15). Catalysed by histidinol-phosphatase (PHP family): Asera_28980; histidinol-phosphatase: hisN (Asera_30390).
9) L-Histidinol <=> L-Histidinal. L-Histidinol + NAD+ <=> L-Histidinal + NADH + H+ (R03012, EC 1.1.1.23). Catalysed by histidinol dehydrogenase: hisD (Asera_50030).
10) L-Histidinal <=> L-Histidine. L-Histidinal + H2O + NAD+ <=> L-Histidine + NADH + H+ (R01163, EC 1.1.1.23). Catalysed by histidinol dehydrogenase: hisD.

[Lysine biosynthesis, succinyl-DAP pathway, aspartate => lysine (module M00016, complete in this genome)]
1) L-Aspartate <=> 4-Phospho-L-aspartate. ATP + L-Aspartate <=> ADP + 4-Phospho-L-aspartate (R00480, EC 2.7.2.4). Catalysed by aspartate kinase: lysC (Asera_17080).
2) 4-Phospho-L-aspartate <=> L-Aspartate 4-semialdehyde. L-Aspartate 4-semialdehyde + Orthophosphate + NADP+ <=> 4-Phospho-L-aspartate + NADPH + H+ (R02291, EC 1.2.1.11). Catalysed by aspartate-semialdehyde dehydrogenase: asd_1 (Asera_17070), asd_2 (Asera_50940).
3) L-Aspartate 4-semialdehyde <=> (2S,4S)-4-Hydroxy-2,3,4,5-tetrahydrodipicolinate. L-Aspartate 4-semialdehyde + Pyruvate <=> (2S,4S)-4-Hydroxy-2,3,4,5-tetrahydrodipicolinate + H2O (R10147, EC 4.3.3.7). Catalysed by 4-hydroxy-tetrahydrodipicolinate synthase: Asera_22520, dapA2 (Asera_50990).
4) (2S,4S)-4-Hydroxy-2,3,4,5-tetrahydrodipicolinate <=> 2,3,4,5-Tetrahydrodipicolinate. 2,3,4,5-Tetrahydrodipicolinate + NAD+ + H2O <=> (2S,4S)-4-Hydroxy-2,3,4,5-tetrahydrodipicolinate + NADH + H+ (R04198, EC 1.17.1.8). Catalysed by 4-hydroxy-tetrahydrodipicolinate reductase: dapB (Asera_51080). Alternatively: 2,3,4,5-Tetrahydrodipicolinate + NADP+ + H2O <=> (2S,4S)-4-Hydroxy-2,3,4,5-tetrahydrodipicolinate + NADPH + H+ (R04199, EC 1.17.1.8). Catalysed by 4-hydroxy-tetrahydrodipicolinate reductase: dapB.
5) 2,3,4,5-Tetrahydrodipicolinate <=> N-Succinyl-2-L-amino-6-oxoheptanedioate. Succinyl-CoA + 2,3,4,5-Tetrahydrodipicolinate + H2O <=> CoA + N-Succinyl-2-L-amino-6-oxoheptanedioate (R04365, EC 2.3.1.117). Catalysed by 2,3,4,5-tetrahydropyridine-2,6-dicarboxylate N-succinyltransferase: dapD (Asera_23330).
6) N-Succinyl-2-L-amino-6-oxoheptanedioate <=> N-Succinyl-LL-2,6-diaminoheptanedioate. N-Succinyl-LL-2,6-diaminoheptanedioate + 2-Oxoglutarate <=> N-Succinyl-2-L-amino-6-oxoheptanedioate + L-Glutamate (R04475, EC 2.6.1.17). Catalysed by acetylornithine/N-succinyldiaminopimelate aminotransferase: argD (Asera_43830); N-succinyldiaminopimelate aminotransferase: Asera_51800.
7) N-Succinyl-LL-2,6-diaminoheptanedioate <=> LL-2,6-Diaminoheptanedioate. N-Succinyl-LL-2,6-diaminoheptanedioate + H2O <=> Succinate + LL-2,6-Diaminoheptanedioate (R02734, EC 3.5.1.18). Catalysed by succinyl-diaminopimelate desuccinylase: dapE (Asera_23390), Asera_40940.
8) LL-2,6-Diaminoheptanedioate <=> meso-2,6-Diaminoheptanedioate (R02735, EC 5.1.1.7). Catalysed by diaminopimelate epimerase: dapF (Asera_33410).
9) meso-2,6-Diaminoheptanedioate <=> L-Lysine. meso-2,6-Diaminoheptanedioate <=> L-Lysine + CO2 (R00451, EC 4.1.1.20). Catalysed by diaminopimelate decarboxylase: lysA (Asera_38750).

[C5 isoprenoid biosynthesis, non-mevalonate pathway (module M00096, complete in this genome)]
1) D-Glyceraldehyde 3-phosphate + Pyruvate <=> 1-Deoxy-D-xylulose 5-phosphate. Pyruvate + D-Glyceraldehyde 3-phosphate <=> 1-Deoxy-D-xylulose 5-phosphate + CO2 (R05636, EC 2.2.1.7). Catalysed by 1-deoxy-D-xylulose-5-phosphate synthase: dxs_1 (Asera_23730), dxs_2 (Asera_40020).
2) 1-Deoxy-D-xylulose 5-phosphate <=> 2-C-Methyl-D-erythritol 4-phosphate. 2-C-Methyl-D-erythritol 4-phosphate + NADP+ <=> 1-Deoxy-D-xylulose 5-phosphate + NADPH + H+ (R05688, EC 1.1.1.267). Catalysed by 1-deoxy-D-xylulose-5-phosphate reductoisomerase: dxr (Asera_51570).
3) 2-C-Methyl-D-erythritol 4-phosphate <=> 4-(Cytidine 5'-diphospho)-2-C-methyl-D-erythritol. 2-C-Methyl-D-erythritol 4-phosphate + CTP <=> 4-(Cytidine 5'-diphospho)-2-C-methyl-D-erythritol + Diphosphate (R05633, EC 2.7.7.60). Catalysed by 2-C-methyl-D-erythritol 4-phosphate cytidylyltransferase: ispD (Asera_18920).
4) 4-(Cytidine 5'-diphospho)-2-C-methyl-D-erythritol <=> 2-Phospho-4-(cytidine 5'-diphospho)-2-C-methyl-D-erythritol. 4-(Cytidine 5'-diphospho)-2-C-methyl-D-erythritol + ATP <=> 2-Phospho-4-(cytidine 5'-diphospho)-2-C-methyl-D-erythritol + ADP (R05634, EC 2.7.1.148). Catalysed by 4-diphosphocytidyl-2-C-methyl-D-erythritol kinase: ispE (Asera_02590).
5) 2-Phospho-4-(cytidine 5'-diphospho)-2-C-methyl-D-erythritol <=> 2-C-Methyl-D-erythritol 2,4-cyclodiphosphate. 2-Phospho-4-(cytidine 5'-diphospho)-2-C-methyl-D-erythritol <=> 2-C-Methyl-D-erythritol 2,4-cyclodiphosphate + CMP (R05637, EC 4.6.1.12). Catalysed by 2-C-methyl-D-erythritol 2,4-cyclodiphosphate synthase: ispF (Asera_18930).
6) 2-C-Methyl-D-erythritol 2,4-cyclodiphosphate <=> 1-Hydroxy-2-methyl-2-butenyl 4-diphosphate. 2-C-Methyl-D-erythritol 2,4-cyclodiphosphate + 2 Reduced ferredoxin <=> 1-Hydroxy-2-methyl-2-butenyl 4-diphosphate + H2O + 2 Oxidized ferredoxin (R08689, EC 1.17.7.1). Catalysed by (E)-4-hydroxy-3-methylbut-2-enyl-diphosphate synthase: ispG2 (Asera_51550). Alternatively: 1-Hydroxy-2-methyl-2-butenyl 4-diphosphate + H2O + Oxidized flavodoxin <=> 2-C-Methyl-D-erythritol 2,4-cyclodiphosphate + Reduced flavodoxin (R10859, EC 1.17.7.3). Catalysed by (E)-4-hydroxy-3-methylbut-2-enyl-diphosphate synthase: ispG2.
7) 1-Hydroxy-2-methyl-2-butenyl 4-diphosphate <=> Isopentenyl diphosphate. 1-Hydroxy-2-methyl-2-butenyl 4-diphosphate + 2 Reduced ferredoxin + 2 H+ <=> Isopentenyl diphosphate + 2 Oxidized ferredoxin + H2O (R05884, EC 1.17.7.4). Catalysed by 4-hydroxy-3-methylbut-2-en-1-yl diphosphate reductase: ispH (Asera_01260).
8) Isopentenyl diphosphate <=> Dimethylallyl diphosphate (R01123, EC 5.3.3.2). Catalysed by isopentenyl-diphosphate Delta-isomerase: idi (Asera_15960).

[Heme biosynthesis, bacteria, glutamyl-tRNA => coproporphyrin III => heme (module M00926, complete in this genome)]
1) L-Glutamyl-tRNA(Glu) <=> (S)-4-Amino-5-oxopentanoate. L-Glutamyl-tRNA(Glu) + NADPH + H+ <=> (S)-4-Amino-5-oxopentanoate + tRNA(Glu) + NADP+ (R04109, EC 1.2.1.70). Catalysed by glutamyl-tRNA reductase: hemA (Asera_17980).
2) (S)-4-Amino-5-oxopentanoate <=> 5-Aminolevulinate. 5-Aminolevulinate <=> (S)-4-Amino-5-oxopentanoate (R02272, EC 5.4.3.8). Catalysed by glutamate-1-semialdehyde 2,1-aminomutase: hemL (Asera_18220).
3) 5-Aminolevulinate <=> Porphobilinogen. 2 5-Aminolevulinate <=> Porphobilinogen + 2 H2O (R00036, EC 4.2.1.24). Catalysed by porphobilinogen synthase: hemB (Asera_18010).
4) Porphobilinogen <=> Hydroxymethylbilane. 4 Porphobilinogen + H2O <=> Hydroxymethylbilane + 4 Ammonia (R00084, EC 2.5.1.61). Catalysed by hydroxymethylbilane synthase: hemC1 (Asera_17990).
5) Hydroxymethylbilane <=> Uroporphyrinogen III. Hydroxymethylbilane <=> Uroporphyrinogen III + H2O (R03165, EC 4.2.1.75). Catalysed by uroporphyrinogen III methyltransferase / synthase: hemD (Asera_18000).
6) Uroporphyrinogen III <=> Coproporphyrinogen III. Uroporphyrinogen III <=> Coproporphyrinogen III + 4 CO2 (R03197, EC 4.1.1.37). Catalysed by uroporphyrinogen decarboxylase: hemE (Asera_40320).
7) Coproporphyrinogen III <=> Coproporphyrin III. Coproporphyrinogen III + 3 Oxygen <=> Coproporphyrin III + 3 Hydrogen peroxide (R04178, EC 1.3.3.15). Catalysed by protoporphyrinogen/coproporphyrinogen III oxidase: Asera_06510, hemY (Asera_40330).
8) Coproporphyrin III <=> Fe-coproporphyrin III. Fe-coproporphyrin III + 2 H+ <=> Coproporphyrin III + Fe2+ (R11329, EC 4.99.1.9). Catalysed by protoporphyrin/coproporphyrin ferrochelatase: hemH (Asera_41470).
9) Fe-coproporphyrin III <=> Heme. Fe-coproporphyrin III + 2 Hydrogen peroxide <=> Heme + 2 CO2 + 4 H2O (R11522, EC 1.3.98.5). Catalysed by hydrogen peroxide-dependent heme synthase: Asera_40340.

[Deoxyribonucleotide biosynthesis, ADP/GDP/CDP/UDP => dATP/dGTP/dCTP/dUTP (module M00053, complete in this genome)]
1) ADP <=> dADP. dADP + Thioredoxin disulfide + H2O <=> Thioredoxin + ADP (R02017, EC 1.17.4.1). Catalysed by ribonucleoside-diphosphate reductase alpha chain: Asera_27870, nrdA (Asera_33500); ribonucleoside-diphosphate reductase beta chain: nrdB (Asera_27860).
2) dADP <=> dATP. ATP + dADP <=> ADP + dATP (R01137, EC 2.7.4.6). Catalysed by nucleoside-diphosphate kinase: ndk_1 (Asera_46420), ndk_2 (Asera_61810).
3) New starting compound: GDP <=> dGDP. dGDP + Thioredoxin disulfide + H2O <=> GDP + Thioredoxin (R02019, EC 1.17.4.1). Catalysed by ribonucleoside-diphosphate reductase alpha chain: Asera_27870, nrdA; ribonucleoside-diphosphate reductase beta chain: nrdB.
4) dGDP <=> dGTP. ATP + dGDP <=> ADP + dGTP (R01857, EC 2.7.4.6). Catalysed by nucleoside-diphosphate kinase: ndk_1, ndk_2.
5) New starting compound: CDP <=> dCDP. dCDP + Thioredoxin disulfide + H2O <=> Thioredoxin + CDP (R02024, EC 1.17.4.1). Catalysed by ribonucleoside-diphosphate reductase alpha chain: Asera_27870, nrdA; ribonucleoside-diphosphate reductase beta chain: nrdB.
6) dCDP <=> dCTP. ATP + dCDP <=> ADP + dCTP (R02326, EC 2.7.4.6). Catalysed by nucleoside-diphosphate kinase: ndk_1, ndk_2.
7) New starting compound: UDP <=> dUDP. dUDP + Thioredoxin disulfide + H2O <=> Thioredoxin + UDP (R02018, EC 1.17.4.1). Catalysed by ribonucleoside-diphosphate reductase alpha chain: Asera_27870, nrdA; ribonucleoside-diphosphate reductase beta chain: nrdB.
8) dUDP <=> dUTP. ATP + dUDP <=> ADP + dUTP (R02331, EC 2.7.4.6). Catalysed by nucleoside-diphosphate kinase: ndk_1, ndk_2.

[Siroheme biosynthesis, glutamyl-tRNA => siroheme (module M00846, complete in this genome)]
1) L-Glutamyl-tRNA(Glu) <=> (S)-4-Amino-5-oxopentanoate. Reaction R04109 (hemA), as in step 1 of module M00926.
2) (S)-4-Amino-5-oxopentanoate <=> 5-Aminolevulinate. Reaction R02272 (hemL), as in step 2 of module M00926.
3) 5-Aminolevulinate <=> Porphobilinogen. Reaction R00036 (hemB), as in step 3 of module M00926.
4) Porphobilinogen <=> Hydroxymethylbilane. Reaction R00084 (hemC1), as in step 4 of module M00926.
5) Hydroxymethylbilane <=> Uroporphyrinogen III. Reaction R03165 (hemD), as in step 5 of module M00926.
6) Uroporphyrinogen III <=> Precorrin 2. 2 S-Adenosyl-L-methionine + Uroporphyrinogen III <=> 2 S-Adenosyl-L-homocysteine + Precorrin 2 (R03194, EC 2.1.1.107). Catalysed by uroporphyrin-III C-methyltransferase / precorrin-2 dehydrogenase / sirohydrochlorin ferrochelatase: cobA (Asera_55250); uroporphyrinogen III methyltransferase / synthase: hemD.
7) Precorrin 2 <=> Sirohydrochlorin. Precorrin 2 + NAD+ <=> Sirohydrochlorin + NADH + H+ (R03947, EC 1.3.1.76). Catalysed by uroporphyrin-III C-methyltransferase / precorrin-2 dehydrogenase / sirohydrochlorin ferrochelatase: cobA.
8) Sirohydrochlorin <=> Siroheme. Siroheme + 2 H+ <=> Fe2+ + Sirohydrochlorin (R02864, EC 4.99.1.4). Catalysed by uroporphyrin-III C-methyltransferase / precorrin-2 dehydrogenase / sirohydrochlorin ferrochelatase: cobA.

[UDP-MurNAc biosynthesis, Fru-6P => UDP-MurNAc (module M00995, complete in this genome)]
1) D-Fructose 6-phosphate <=> D-Glucosamine 6-phosphate. L-Glutamine + D-Fructose 6-phosphate <=> L-Glutamate + D-Glucosamine 6-phosphate (R00768, EC 2.6.1.16). Catalysed by glutamine---fructose-6-phosphate transaminase (isomerizing): Asera_21550, Asera_30510.
2) D-Glucosamine 6-phosphate <=> alpha-D-Glucosamine 1-phosphate. alpha-D-Glucosamine 1-phosphate <=> D-Glucosamine 6-phosphate (R02060, EC 5.4.2.10). Catalysed by phosphoglucosamine mutase: glmM (Asera_21500).
